Porphyrin and chlorophyll metabolism in an organism or community that the file does not name
Subsystem of AAA027L17 (celawson87/reverseEcology), a genome-scale metabolic model of an organism or community that the file does not name. It holds 9 reactions and 9 genes.
The model file names no subsystems; reactions are grouped by the subsystem or pathway that their identifiers have in BiGG, VMH, KEGG or MetaCyc, so a group may be only a fragment of its pathway.

1. 5-Aminolevulinate hydro-lyase(adding 5-aminolevulinate and, EC 4.2.1.24
   2 5-Aminolevulinate → 2 H2O + H+ + Porphobilinogen  (cytosol)
   Genes: AAA027L17_CDS_101

2. Porphobilinogen ammonia-lyase (polymerizing), EC 2.5.1.61, 4.3.1.8
   H2O + 4 Porphobilinogen → 4 NH3 + Hydroxymethylbilane  (cytosol)
   Genes: AAA027L17_CDS_1137

3. (S)-4-Amino-5-oxopentanoate 4,5-aminomutase, EC 5.4.3.8
   5-Aminolevulinate ⇌ L-Glutamate1-semialdehyde  (cytosol)
   Genes: AAA027L17_CDS_1140

4. L-glutamate-semialdehyde: NADP+, EC 1.2.1.70
   NADPH + H+ + L-Glutamyl-tRNA-Glu ⇌ NADP + L-Glutamate1-semialdehyde + tRNA-Glu  (cytosol)
   Genes: AAA027L17_CDS_1136

5. L-Glutamate:tRNA(Glu) ligase (AMP-forming), EC 6.1.1.17, 6.1.1.24
   ATP + L-Glutamate + H+ + tRNA-Glu → PPi + AMP + L-Glutamyl-tRNA-Glu  (cytosol)
   Genes: AAA027L17_CDS_1447

6. Coproporphyrinogen:oxygen oxidoreductase(decarboxylating), EC 1.3.3.3
   O2 + 2 H+ + CoproporphyrinogenIII ⇌ 2 H2O + 2 CO2 + ProtoporphyrinogenIX  (cytosol)
   Genes: AAA027L17_CDS_1768

7. Protoporphyrinogen-IX:oxygen oxidoreductase, EC 1.3.3.4
   3 O2 + 2 ProtoporphyrinogenIX ⇌ 6 H2O + 2 Protoporphyrin  (cytosol)
   Genes: AAA027L17_CDS_1076

8. Protoporphyrin ferro-lyase, EC 4.99.1.1
   Protoporphyrin + Fe2+ ⇌ Heme + 2 H+  (cytosol)
   Genes: AAA027L17_CDS_1077

9. Heme O synthase, EC 2.5.1.-
   H2O + Heme + Farnesyldiphosphate ⇌ PPi + hemeO  (cytosol)
   Genes: AAA027L17_CDS_2071